# Cardiolipin Biosynthesis CL(8:0/i-14:0/18:2(9Z,11Z)/24:0) (SMP0497142)

Organism: Mus musculus
Category: Metabolite Pathway / Metabolic

## Summary
Cardiolipin (CL) is an important component of the inner mitochondrial membrane where it constitutes about 20% of the total lipid composition. It is essential for the optimal function of numerous enzymes that are involved in mitochondrial energy metabolism (Wikipedia). Cardiolipin biosynthesis occurs mainly in the mitochondria, but there also exists an alternative synthesis route for CDP-diacylglycerol that takes place in the endoplasmic reticulum. This second route may supplement this pathway. All membrane-localized enzymes are coloured dark green in the image. First, dihydroxyacetone phosphate (or glycerone phosphate) from glycolysis is used by the cytosolic enzyme glycerol-3-phosphate dehydrogenase [NAD(+)] to synthesize sn-glycerol 3-phosphate. Second, the mitochondrial outer membrane enzyme glycerol-3-phosphate acyltransferase esterifies an acyl-group to the sn-1 position of sn-glycerol 3-phosphate to form 1-acyl-sn-glycerol 3-phosphate (lysophosphatidic acid or LPA). Third, the enzyme 1-acyl-sn-glycerol-3-phosphate acyltransferase converts LPA into phosphatidic acid (PA or 1,2-diacyl-sn-glycerol 3-phosphate) by esterifying an acyl-group to the sn-2 position of the glycerol backbone. PA is then transferred to the inner mitochondrial membrane to continue cardiolipin synthesis. Fourth, magnesium-dependent phosphatidate cytidylyltransferase catalyzes the conversion of PA into CDP-diacylglycerol. Fifth, CDP-diacylglycerol--glycerol-3-phosphate 3-phosphatidyltransferase synthesizes phosphatidylglycerophosphate (PGP). Sixth, phosphatidylglycerophosphatase and protein-tyrosine phosphatase dephosphorylates PGP to form phosphatidylglycerol (PG). Last, cardiolipin synthase catalyzes the synthesis of cardiolipin by transferring a phosphatidyl group from a second CDP-diacylglycerol to PG. It requires a divalent metal cation cofactor.

## References
PMID 3027100, PMID 3755721, PMID 3015943, PMID 1721057, PMID 16682971, PMID 16141072